# Homologous recombination - Prochlorococcus marinus MIT 9313
KEGG pathway pmt03440
Organism: Prochlorococcus marinus MIT 9313 (Prokaryotes > Bacteria > Cyanobacteriota > Prochlorococcus)
Derived from the reference map by orthology, which does not show that the pathway is active here.
Class: Genetic Information Processing > Replication and repair

Homologous recombination (HR) is essential for the accurate repair of DNA double-strand breaks (DSBs), potentially lethal lesions. HR takes place in the late S-G2 phase of the cell cycle and involves the generation of a single-stranded region of DNA, followed by strand invasion, formation of a Holliday junction, DNA synthesis using the intact strand as a template, branch migration and resolution. It is investigated that RecA/Rad51 family proteins play a central role. The breast cancer susceptibility protein Brca2 and the RecQ helicase BLM (Bloom syndrome mutated) are tumor suppressors that maintain genome integrity, at least in part, through HR.

Genes:
* PMT_0761: Single-stranded DNA-specific exonuclease [K07462; EC 3.1.-.-]
* PMT_0141: single-stranded DNA-binding protein [K03111]
* PMT_1715: putative DNA repair and genetic recombination protein RecF [K03629]
* PMT_0211: Recombination protein O (RecO) [K03584]
* PMT_1077: RecR protein [K06187]
* PMT_1727: RecA bacterial DNA recombination protein [K03553]
* PMT_1157: DNA polymerase I [K02335; EC 2.7.7.7]
* PMT_0644: putative holliday junction DNA helicase RuvA [K03550]
* PMT_0156: Holliday junction DNA helicase RuvB [K03551; EC 5.6.2.4]
* PMT_1136: Crossover junction endodeoxyribonuclease RuvC [K01159; EC 3.1.21.10]
* PMT_0581: putative DNA helicase [K03655; EC 5.6.2.4]
* PMT_1086: similar to UvrD/REP helicase [K03582; EC 3.1.11.5]
* PMT_1089: possible exodeoxyribonuclease V gamma chain [K03583; EC 3.1.11.5]
* PMT_1085: similar to UvrD/REP helicase [K03581; EC 3.1.11.5]
* PMT_0647: DNA polymerase III, alpha subunit [K02337; EC 2.7.7.7]
* PMT_0001: DNA polymerase III, beta chain [K02338; EC 2.7.7.7]
* PMT_0059: DNA polymerase, gamma and tau subunits [K02343; EC 2.7.7.7]
* PMT_0074: conserved hypothetical protein [K02340; EC 2.7.7.7]
* PMT_1989: DNA polymerase III, delta prime subunit [K02341; EC 2.7.7.7]
* PMT_0386: possible DNA polymerase III, epsilon subunit [K02342; EC 2.7.7.7]
* PMT_1271: primosomal protein N' (replication factor Y) [K04066; EC 5.6.2.4]
